Organism: Rattus norvegicus
Category: Metabolic

Description:
A triglyceride (TG, triacylglycerol, TAG, or triacylglyceride) is an ester derived from glycerol and three fatty acids. Triglycerides are the main constituents of body fat in humans and other animals, as well as vegetable fat. They are also present in the blood to enable the bidirectional transference of adipose fat and blood glucose from the liver, and are a major component of human skin oils (Wikipedia). De novo biosynthesis of triglycerides is also known as the phosphatidic acid pathway, and it is mainly associated with the liver and adipose tissue. All membrane-localized enzymes are coloured dark green in the image. First, dihydroxyacetone phosphate (or glycerone phosphate) from glycolysis is used by the cytosolic enzyme glycerol-3-phosphate dehydrogenase [NAD(+)] to synthesize sn-glycerol 3-phosphate. Second, the mitochondrial outer membrane enzyme glycerol-3-phosphate acyltransferase esterifies an acyl-group to the sn-1 position of sn-glycerol 3-phosphate to form 1-acyl-sn-glycerol 3-phosphate (lysophosphatidic acid or LPA). The next three steps are localized to the endoplasmic reticulum membrane. The enzyme 1-acyl-sn-glycerol-3-phosphate acyltransferase converts LPA into phosphatidic acid (1,2-diacyl-sn-glycerol 3-phosphate) by esterifying an acyl-group to the sn-2 position of the glycerol backbone. Next, magnesium-dependent phosphatidate phosphatase catalyzes the conversion of phosphatidic acid into diacylglycerol. Last, the enzyme diacylglycerol O-acyltransferase synthesizes triacylglycerol from diacylglycerol and a fatty acyl-CoA.

Steps:
1. NADH + Dihydroxyacetone phosphate + Hydrogen Ion => NAD + Glycerol 3-phosphate; catalyst: Glycerol-3-phosphate dehydrogenase [NAD(+)], cytoplasmic (Gpd1l)
2. Eicosanoyl-CoA + Glycerol 3-phosphate => Coenzyme A + LPA(20:0/0:0); catalyst: Glycerol-3-phosphate acyltransferase 2, mitochondrial (Gpat2)
3. Transport: LPA(20:0/0:0) [Mitochondrial Outer Membrane] => LPA(20:0/0:0) [Endoplasmic Reticulum Membrane]
4. Eicosanoyl-CoA + LPA(20:0/0:0) => Coenzyme A + PA(20:0/20:0); catalyst: 1-acylglycerol-3-phosphate O-acyltransferase 1
5. Water + PA(20:0/20:0) => DG(20:0/20:0/0:0) + Phosphate; catalyst: Lipin 2
6. Isoheptadecanoyl-CoA + DG(20:0/20:0/0:0) => Coenzyme A + TG(20:0/20:0/i-17:0); catalyst: Diacylglycerol O-acyltransferase (Dgat1)

Linked pathways:
Glycolysis via Dihydroxyacetone phosphate

Proteins:
Glycerol-3-phosphate dehydrogenase [NAD(+)] (Gpd1l, D3ZAP9); Glycerol-3-phosphate acyltransferase 2, mitochondrial (Gpat2, D3ZI76); 1-acylglycerol-3-phosphate O-acyltransferase 1; Lipin 2; Diacylglycerol O-acyltransferase 1 (Dgat1, Q9ERM3)

Metabolites:
Coenzyme A; DG(20:0/20:0/0:0); Dihydroxyacetone phosphate; Eicosanoyl-CoA; Glycerol 3-phosphate; Hydrogen Ion; Isoheptadecanoyl-CoA; LPA(20:0/0:0); NAD; NADH; PA(20:0/20:0); Phosphate; TG(20:0/20:0/i-17:0); Water

Pathway: De Novo Triacylglycerol Biosynthesis TG(20:0/20:0/i-17:0) (SMP0105518, PW106559)